Bacterial chemotaxis - Bacillus thuringiensis Bt407
KEGG pathway btg02030
Organism: Bacillus thuringiensis Bt407 (Prokaryotes > Bacteria > Bacilli > Bacillus)
Derived from the reference map by orthology, which does not show that the pathway is active here.
Class: Cellular Processes > Cell motility

Interactions and regulation (reference wiring, genes placed by orthology)
Key: -> activation, -| inhibition, => induced expression, =| repressed expression, --- binding, -+- dissociation, ..> indirect effect, -/- lost interaction, ... state change.
luxQ/cheA -> cheY; cheV (phosphorylation)
cheY ..> the complex of fliY2/BTB_c17030 [fliN]/BTB_c17050 [fliN] + fliM + fliG
the complex of fliY2/BTB_c17030 [fliN]/BTB_c17050 [fliN] + fliM + fliG ..> the complex of motA/BTB_c16690 [motA] + motB/BTB_c16700 [motB]
cheR1/cheR2 -> yvaQ group (yvaQ, mcpC1, tlpA, mcpC2, tlpC, BTB_c04370 [mcp], BTB_c05720 [mcp], BTB_c05900 [mcp], BTB_c20760 [mcp], BTB_c34450 [mcp], BTB_c52630 [mcp], BTB_c52640 [mcp]) (methylation, inhibition)
yvaQ group -> luxQ/cheA
fliY2/BTB_c17030 [fliN]/BTB_c17050 [fliN] -| cheY (dephosphorylation)
D-Ribose -> rbsB

Genes
yvaQ (BTB_c04200): putative sensory transducer protein YvaQ [K03406]
BTB_c04370: putative methyl-accepting chemotaxis protein [K03406]
BTB_c05720: putative methyl-accepting chemotaxis protein [K03406]
BTB_c05900: putative methyl-accepting chemotaxis protein [K03406]
mcpC1 (BTB_c07540): methyl-accepting chemotaxis protein McpC [K03406]
tlpA (BTB_c11770): methyl-accepting chemotaxis protein TlpA [K03406]
BTB_c20760: putative methyl-accepting chemotaxis protein [K03406]
BTB_c34450: putative methyl-accepting chemotaxis protein [K03406]
mcpC2 (BTB_c52380): methyl-accepting chemotaxis protein McpC [K03406]
BTB_c52630: putative methyl-accepting chemotaxis protein [K03406]
BTB_c52640: putative methyl-accepting chemotaxis protein [K03406]
tlpC (BTB_c52970): methyl-accepting chemotaxis protein TlpC [K03406]
rbsB (BTB_c06850): D-ribose-binding protein RbsB [K10439]
luxQ (BTB_c10580): autoinducer 2 sensor kinase/phosphatase LuxQ [K03407; EC 2.7.13.3]
cheA (BTB_c16720): chemotaxis protein CheA [K03407; EC 2.7.13.3]
cheY (BTB_c16710): chemotaxis protein CheY [K03413]
cheV (BTB_c16980): chemotaxis protein CheV [K03415]
cheR1 (BTB_c10570): chemotaxis protein methyltransferase CheR [K00575; EC 2.1.1.80]
cheR2 (BTB_c16760): chemotaxis protein methyltransferase CheR [K00575; EC 2.1.1.80]
fliG (BTB_c16890): flagellar motor switch protein FliG [K02410]
fliM (BTB_c17040): flagellar motor switch protein FliM [K02416]
fliY2 (BTB_c16730): flagellar motor switch phosphatase FliY [K02417]
BTB_c17030: flagellar motor switch protein [K02417]
BTB_c17050: flagellar motor switch protein [K02417]
BTB_c16690: chemotaxis protein, MotA [K02556]
motA (BTB_c46610): motility protein A [K02556]
BTB_c16700: chemotaxis motB protein [K02557]
motB (BTB_c46600): motility protein B [K02557]
